A KEGG organism pathway
Organism: Xanthomonas citri pv. citri MN11 (Prokaryotes > Bacteria > other Gammaproteobacteria > Xanthomonas) (part 2 of 8)
Projected from a reference pathway through KEGG orthologs, so not all of it need apply to this organism.

[Reaction sequence 7]
  Alternative to steps 2-3: (S)-2-Acetolactate => (R)-2,3-Dihydroxy-3-methylbutanoate. (R)-2,3-Dihydroxy-3-methylbutanoate + NADP+ <=> (S)-2-Acetolactate + NADPH + H+ (R04439, EC 1.1.1.86). Catalysed by ketol-acid reductoisomerase: J163_03611.
4) (R)-2,3-Dihydroxy-3-methylbutanoate <=> 3-Methyl-2-oxobutanoic acid. (R)-2,3-Dihydroxy-3-methylbutanoate <=> 3-Methyl-2-oxobutanoic acid + H2O (R04441, EC 4.2.1.9). Catalysed by dihydroxy-acid dehydratase: J163_00462.
5) 3-Methyl-2-oxobutanoic acid <=> L-Valine. L-Valine + 2-Oxoglutarate <=> 3-Methyl-2-oxobutanoic acid + L-Glutamate (R01214, EC 2.6.1.42). Catalysed by branched-chain amino acid aminotransferase: J163_01049.
6) New starting compound: 2-Oxobutanoate <=> (S)-2-Aceto-2-hydroxybutanoate. Pyruvate + 2-Oxobutanoate <=> (S)-2-Aceto-2-hydroxybutanoate + CO2 (R08648, EC 2.2.1.6). Catalysed by acetolactate synthase I/II/III large subunit: J163_03612; acetolactate synthase II small subunit: J163_03613.
7) (S)-2-Aceto-2-hydroxybutanoate <=> (R)-3-Hydroxy-3-methyl-2-oxopentanoate (R05069, EC 1.1.1.86). Catalysed by ketol-acid reductoisomerase: J163_03611.
8) (R)-3-Hydroxy-3-methyl-2-oxopentanoate => (R)-2,3-Dihydroxy-3-methylpentanoate. (R)-2,3-Dihydroxy-3-methylpentanoate + NADP+ <=> (R)-3-Hydroxy-3-methyl-2-oxopentanoate + NADPH + H+ (R05068, EC 1.1.1.86). Catalysed by ketol-acid reductoisomerase: J163_03611.
9) (R)-2,3-Dihydroxy-3-methylpentanoate <=> (S)-3-Methyl-2-oxopentanoic acid. (R)-2,3-Dihydroxy-3-methylpentanoate <=> (S)-3-Methyl-2-oxopentanoic acid + H2O (R05070, EC 4.2.1.9). Catalysed by dihydroxy-acid dehydratase: J163_00462.
10) (S)-3-Methyl-2-oxopentanoic acid <=> L-Isoleucine. L-Isoleucine + 2-Oxoglutarate <=> (S)-3-Methyl-2-oxopentanoic acid + L-Glutamate (R02199, EC 2.6.1.42). Catalysed by branched-chain amino acid aminotransferase: J163_01049.

[Reaction sequence 8]
1) 5-Phospho-alpha-D-ribose 1-diphosphate <=> 1-(5-Phospho-D-ribosyl)-ATP. 1-(5-Phospho-D-ribosyl)-ATP + Diphosphate <=> ATP + 5-Phospho-alpha-D-ribose 1-diphosphate (R01071, EC 2.4.2.17). Catalysed by ATP phosphoribosyltransferase: J163_01972.
2) 1-(5-Phospho-D-ribosyl)-ATP <=> Phosphoribosyl-AMP. 1-(5-Phospho-D-ribosyl)-ATP + H2O <=> Phosphoribosyl-AMP + Diphosphate (R04035, EC 3.6.1.31). Catalysed by phosphoribosyl-AMP cyclohydrolase / phosphoribosyl-ATP pyrophosphohydrolase: J163_01979.
3) Phosphoribosyl-AMP <=> 5-(5-Phospho-D-ribosylaminoformimino)-1-(5-phosphoribosyl)-imidazole-4-carboxamide. Phosphoribosyl-AMP + H2O <=> 5-(5-Phospho-D-ribosylaminoformimino)-1-(5-phosphoribosyl)-imidazole-4-carboxamide (R04037, EC 3.5.4.19). Catalysed by phosphoribosyl-AMP cyclohydrolase / phosphoribosyl-ATP pyrophosphohydrolase: J163_01979.
4) 5-(5-Phospho-D-ribosylaminoformimino)-1-(5-phosphoribosyl)-imidazole-4-carboxamide <=> N-(5'-Phospho-D-1'-ribulosylformimino)-5-amino-1-(5''-phospho-D-ribosyl)-4-imidazolecarboxamide (R04640, EC 5.3.1.16). Catalysed by phosphoribosylformimino-5-aminoimidazole carboxamide ribotide isomerase: J163_01977.
5) N-(5'-Phospho-D-1'-ribulosylformimino)-5-amino-1-(5''-phospho-D-ribosyl)-4-imidazolecarboxamide <=> D-erythro-1-(Imidazol-4-yl)glycerol 3-phosphate. N-(5'-Phospho-D-1'-ribulosylformimino)-5-amino-1-(5''-phospho-D-ribosyl)-4-imidazolecarboxamide + L-Glutamine <=> D-erythro-1-(Imidazol-4-yl)glycerol 3-phosphate + 1-(5'-Phosphoribosyl)-5-amino-4-imidazolecarboxamide + L-Glutamate (R04558, EC 4.3.2.10). Catalysed by imidazole glycerol-phosphate synthase subunit HisF: J163_01978; imidazole glycerol-phosphate synthase subunit HisH: J163_01976.
6) D-erythro-1-(Imidazol-4-yl)glycerol 3-phosphate <=> 3-(Imidazol-4-yl)-2-oxopropyl phosphate. D-erythro-1-(Imidazol-4-yl)glycerol 3-phosphate <=> 3-(Imidazol-4-yl)-2-oxopropyl phosphate + H2O (R03457, EC 4.2.1.19). Catalysed by imidazoleglycerol-phosphate dehydratase / histidinol-phosphatase: J163_01975.
7) 3-(Imidazol-4-yl)-2-oxopropyl phosphate <=> L-Histidinol phosphate. L-Histidinol phosphate + 2-Oxoglutarate <=> 3-(Imidazol-4-yl)-2-oxopropyl phosphate + L-Glutamate (R03243, EC 2.6.1.9). Catalysed by histidinol-phosphate aminotransferase: J163_01776, J163_01974, J163_03582.
8) L-Histidinol phosphate <=> L-Histidinol. L-Histidinol phosphate + H2O <=> L-Histidinol + Orthophosphate (R03013, EC 3.1.3.15). Catalysed by imidazoleglycerol-phosphate dehydratase / histidinol-phosphatase: J163_01975.
9) L-Histidinol <=> L-Histidinal. L-Histidinol + NAD+ <=> L-Histidinal + NADH + H+ (R03012, EC 1.1.1.23). Catalysed by histidinol dehydrogenase: J163_01973.
10) L-Histidinal <=> L-Histidine. L-Histidinal + H2O + NAD+ <=> L-Histidine + NADH + H+ (R01163, EC 1.1.1.23). Catalysed by histidinol dehydrogenase: J163_01973.

[Reaction sequence 9]
1) alpha-D-Glucose <=> alpha-D-Glucose 6-phosphate. ATP + alpha-D-Glucose <=> ADP + alpha-D-Glucose 6-phosphate (R01786, EC 2.7.1.2). Catalysed by glucokinase: J163_02217, J163_03231, J163_03277.
2) alpha-D-Glucose 6-phosphate <=> D-Fructose 6-phosphate. Reaction R13199 (J163_01933), as in step 9 of reaction sequence 6.
3) D-Fructose 6-phosphate <=> D-Fructose 1,6-bisphosphate. ATP + D-Fructose 6-phosphate <=> ADP + D-Fructose 1,6-bisphosphate (R00756, EC 2.7.1.11). Catalysed by ATP-dependent phosphofructokinase / diphosphate-dependent phosphofructokinase: J163_03597.
4) D-Fructose 1,6-bisphosphate <=> Glycerone phosphate + D-Glyceraldehyde 3-phosphate (R01068, EC 4.1.2.13). Catalysed by fructose-bisphosphate aldolase, class I: J163_03502.
5) Glycerone phosphate <=> D-Glyceraldehyde 3-phosphate. D-Glyceraldehyde 3-phosphate <=> Glycerone phosphate (R01015, EC 5.3.1.1). Catalysed by triosephosphate isomerase (TIM): J163_02870.
6) D-Glyceraldehyde 3-phosphate <=> 3-Phospho-D-glyceroyl phosphate. D-Glyceraldehyde 3-phosphate + Orthophosphate + NAD+ <=> 3-Phospho-D-glyceroyl phosphate + NADH + H+ (R01061, EC 1.2.1.12). Catalysed by glyceraldehyde 3-phosphate dehydrogenase (phosphorylating): J163_03510.
7) 3-Phospho-D-glyceroyl phosphate <=> 3-Phospho-D-glycerate. ATP + 3-Phospho-D-glycerate <=> ADP + 3-Phospho-D-glyceroyl phosphate (R01512, EC 2.7.2.3). Catalysed by phosphoglycerate kinase: J163_03505.
8) 3-Phospho-D-glycerate <=> 2-Phospho-D-glycerate. 2-Phospho-D-glycerate <=> 3-Phospho-D-glycerate (R01518, EC 5.4.2.11). Catalysed by 2,3-bisphosphoglycerate-dependent phosphoglycerate mutase: J163_03040.
9) 2-Phospho-D-glycerate <=> Phosphoenolpyruvate. 2-Phospho-D-glycerate <=> Phosphoenolpyruvate + H2O (R00658, EC 4.2.1.11). Catalysed by enolase 1/2/3: J163_01861.
10) Phosphoenolpyruvate <=> Pyruvate. ATP + Pyruvate <=> ADP + Phosphoenolpyruvate (R00200, EC 2.7.1.40). Catalysed by pyruvate kinase: J163_03503.

[Reaction sequence 10]
1) L-Aspartate <=> 4-Phospho-L-aspartate. ATP + L-Aspartate <=> ADP + 4-Phospho-L-aspartate (R00480, EC 2.7.2.4). Catalysed by bifunctional aspartokinase / homoserine dehydrogenase 1: J163_01964; bifunctional diaminopimelate decarboxylase / aspartate kinase: J163_03071.
2) 4-Phospho-L-aspartate <=> L-Aspartate 4-semialdehyde. L-Aspartate 4-semialdehyde + Orthophosphate + NADP+ <=> 4-Phospho-L-aspartate + NADPH + H+ (R02291, EC 1.2.1.11). Catalysed by aspartate-semialdehyde dehydrogenase: J163_02888.
3) L-Aspartate 4-semialdehyde <=> (2S,4S)-4-Hydroxy-2,3,4,5-tetrahydrodipicolinate. L-Aspartate 4-semialdehyde + Pyruvate <=> (2S,4S)-4-Hydroxy-2,3,4,5-tetrahydrodipicolinate + H2O (R10147, EC 4.3.3.7). Catalysed by 4-hydroxy-tetrahydrodipicolinate synthase: J163_01902.
4) (2S,4S)-4-Hydroxy-2,3,4,5-tetrahydrodipicolinate <=> 2,3,4,5-Tetrahydrodipicolinate. 2,3,4,5-Tetrahydrodipicolinate + NAD+ + H2O <=> (2S,4S)-4-Hydroxy-2,3,4,5-tetrahydrodipicolinate + NADH + H+ (R04198, EC 1.17.1.8). Catalysed by 4-hydroxy-tetrahydrodipicolinate reductase: J163_02004. Alternatively: 2,3,4,5-Tetrahydrodipicolinate + NADP+ + H2O <=> (2S,4S)-4-Hydroxy-2,3,4,5-tetrahydrodipicolinate + NADPH + H+ (R04199, EC 1.17.1.8). Catalysed by 4-hydroxy-tetrahydrodipicolinate reductase: J163_02004.
5) 2,3,4,5-Tetrahydrodipicolinate <=> N-Succinyl-2-L-amino-6-oxoheptanedioate. Succinyl-CoA + 2,3,4,5-Tetrahydrodipicolinate + H2O <=> CoA + N-Succinyl-2-L-amino-6-oxoheptanedioate (R04365, EC 2.3.1.117). Catalysed by 2,3,4,5-tetrahydropyridine-2,6-dicarboxylate N-succinyltransferase: J163_01573.
6) N-Succinyl-2-L-amino-6-oxoheptanedioate <=> N-Succinyl-LL-2,6-diaminoheptanedioate. N-Succinyl-LL-2,6-diaminoheptanedioate + 2-Oxoglutarate <=> N-Succinyl-2-L-amino-6-oxoheptanedioate + L-Glutamate (R04475, EC 2.6.1.17). Catalysed by acetylornithine/N-succinyldiaminopimelate aminotransferase: J163_03588.
7) N-Succinyl-LL-2,6-diaminoheptanedioate <=> LL-2,6-Diaminoheptanedioate. N-Succinyl-LL-2,6-diaminoheptanedioate + H2O <=> Succinate + LL-2,6-Diaminoheptanedioate (R02734, EC 3.5.1.18). Catalysed by succinyl-diaminopimelate desuccinylase: J163_01575.
8) LL-2,6-Diaminoheptanedioate <=> meso-2,6-Diaminoheptanedioate (R02735, EC 5.1.1.7). Catalysed by diaminopimelate epimerase: J163_00751.
9) meso-2,6-Diaminoheptanedioate <=> L-Lysine. meso-2,6-Diaminoheptanedioate <=> L-Lysine + CO2 (R00451, EC 4.1.1.20). Catalysed by diaminopimelate decarboxylase: J163_03338; bifunctional diaminopimelate decarboxylase / aspartate kinase: J163_03071.

[Reaction sequence 11]
1) L-Glutamate <=> L-Glutamyl-tRNA(Glu). tRNA(Glu) + L-Glutamate + ATP <=> L-Glutamyl-tRNA(Glu) + Diphosphate + AMP (R05578, EC 6.1.1.17). Catalysed by glutamyl-tRNA synthetase: J163_03013.
2) L-Glutamyl-tRNA(Glu) <=> (S)-4-Amino-5-oxopentanoate. L-Glutamyl-tRNA(Glu) + NADPH + H+ <=> (S)-4-Amino-5-oxopentanoate + tRNA(Glu) + NADP+ (R04109, EC 1.2.1.70). Catalysed by glutamyl-tRNA reductase: J163_01067.
3) (S)-4-Amino-5-oxopentanoate <=> 5-Aminolevulinate. 5-Aminolevulinate <=> (S)-4-Amino-5-oxopentanoate (R02272, EC 5.4.3.8). Catalysed by glutamate-1-semialdehyde 2,1-aminomutase: J163_03579, J163_04373.
4) 5-Aminolevulinate <=> Porphobilinogen. 2 5-Aminolevulinate <=> Porphobilinogen + 2 H2O (R00036, EC 4.2.1.24). Catalysed by porphobilinogen synthase: J163_04167.
5) Porphobilinogen <=> Hydroxymethylbilane. 4 Porphobilinogen + H2O <=> Hydroxymethylbilane + 4 Ammonia (R00084, EC 2.5.1.61). Catalysed by hydroxymethylbilane synthase: J163_00740.
6) Hydroxymethylbilane <=> Uroporphyrinogen III. Hydroxymethylbilane <=> Uroporphyrinogen III + H2O (R03165, EC 4.2.1.75). Catalysed by uroporphyrinogen-III synthase: J163_00330.
7) Uroporphyrinogen III <=> Coproporphyrinogen III. Uroporphyrinogen III <=> Coproporphyrinogen III + 4 CO2 (R03197, EC 4.1.1.37). Catalysed by uroporphyrinogen decarboxylase: J163_03174.
8) Coproporphyrinogen III <=> Protoporphyrinogen IX. Coproporphyrinogen III + Oxygen <=> Protoporphyrinogen IX + 2 CO2 + 2 H2O (R03220, EC 1.3.3.3). Catalysed by coproporphyrinogen III oxidase: J163_04237.
9) Protoporphyrinogen IX <=> Protoporphyrin. Protoporphyrinogen IX + 3 Acceptor <=> Protoporphyrin + 3 Reduced acceptor (R12605, EC 1.3.99.-). Catalysed by protoporphyrinogen IX oxidase: J163_01544.
10) Protoporphyrin <=> Heme. Protoporphyrin + Fe2+ <=> Heme + 2 H+ (R00310, EC 4.98.1.1). Catalysed by protoporphyrin/coproporphyrin ferrochelatase: J163_04353.

[Reaction sequence 12]
1) Cob(II)yrinate a,c diamide <=> Adenosyl cobyrinate a,c diamide. 2 ATP + 2 Cob(II)yrinate a,c diamide + [Reduced NADPH---hemoprotein reductase] <=> 2 Triphosphate + 2 Adenosyl cobyrinate a,c diamide + [Oxidized NADPH---hemoprotein reductase] (R12184, EC 2.5.1.17). Catalysed by cob(I)alamin adenosyltransferase: J163_00993; cob(I)alamin adenosyltransferase: J163_03349.
2) Adenosyl cobyrinate a,c diamide <=> Adenosyl cobyrinate hexaamide. Adenosyl cobyrinate a,c diamide + 4 L-Glutamine + 4 ATP + 4 H2O <=> Adenosyl cobyrinate hexaamide + 4 L-Glutamate + 4 Orthophosphate + 4 ADP (R05225, EC 6.3.5.10). Catalysed by adenosylcobyric acid synthase: J163_03345.
3) Adenosyl cobyrinate hexaamide <=> Adenosyl cobinamide. ATP + Adenosyl cobyrinate hexaamide + (R)-1-Aminopropan-2-ol <=> ADP + Orthophosphate + Adenosyl cobinamide (R07302, EC 6.3.1.10). Catalysed by cobalamin biosynthesis protein CobC: J163_03346; adenosylcobinamide-phosphate synthase: J163_03348.
4) Adenosyl cobinamide <=> Adenosyl cobinamide phosphate. Adenosyl cobinamide + ATP <=> Adenosyl cobinamide phosphate + ADP (R05221, EC 2.7.1.156). Catalysed by adenosylcobinamide kinase / adenosylcobinamide-phosphate guanylyltransferase: J163_03344. Alternatively: Adenosyl cobinamide + GTP <=> Adenosyl cobinamide phosphate + GDP (R06558, EC 2.7.1.156). Catalysed by adenosylcobinamide kinase / adenosylcobinamide-phosphate guanylyltransferase: J163_03344.
  Alternative to steps 3-4: Adenosyl cobyrinate hexaamide <=> Adenosyl cobinamide phosphate. Adenosyl cobyrinate hexaamide + D-1-Aminopropan-2-ol O-phosphate + ATP <=> Adenosyl cobinamide phosphate + ADP + Orthophosphate (R06529, EC 6.3.1.10). Catalysed by cobalamin biosynthesis protein CobC: J163_03346; adenosylcobinamide-phosphate synthase: J163_03348.
5) Adenosyl cobinamide phosphate <=> Adenosine-GDP-cobinamide. Adenosyl cobinamide phosphate + GTP <=> Adenosine-GDP-cobinamide + Diphosphate (R05222, EC 2.7.7.62). Catalysed by adenosylcobinamide kinase / adenosylcobinamide-phosphate guanylyltransferase: J163_03344.
6) New starting compound: Dimethylbenzimidazole <=> N1-(5-Phospho-alpha-D-ribosyl)-5,6-dimethylbenzimidazole. Nicotinate D-ribonucleotide + Dimethylbenzimidazole <=> Nicotinate + N1-(5-Phospho-alpha-D-ribosyl)-5,6-dimethylbenzimidazole + H+ (R04148, EC 2.4.2.21). Catalysed by nicotinate-nucleotide--dimethylbenzimidazole phosphoribosyltransferase: J163_03343.
7) N1-(5-Phospho-alpha-D-ribosyl)-5,6-dimethylbenzimidazole <=> alpha-Ribazole. N1-(5-Phospho-alpha-D-ribosyl)-5,6-dimethylbenzimidazole + H2O <=> alpha-Ribazole + Orthophosphate (R04594, EC 3.1.3.73). Catalysed by alpha-ribazole phosphatase: J163_03342.
8) Adenosine-GDP-cobinamide + alpha-Ribazole <=> Cobamide coenzyme. Cobamide coenzyme + GMP <=> Adenosine-GDP-cobinamide + alpha-Ribazole (R05223, EC 2.7.8.26). Catalysed by adenosylcobinamide-GDP ribazoletransferase: J163_03341.

[Reaction sequence 13]
1) GTP <=> 2,5-Diamino-6-(5-phospho-D-ribosylamino)pyrimidin-4(3H)-one. GTP + 4 H2O <=> Formate + 2,5-Diamino-6-(5-phospho-D-ribosylamino)pyrimidin-4(3H)-one + 2 Orthophosphate (R00425, EC 3.5.4.25). Catalysed by GTP cyclohydrolase II: J163_03942; 3,4-dihydroxy 2-butanone 4-phosphate synthase / GTP cyclohydrolase II: J163_00869.
2) 2,5-Diamino-6-(5-phospho-D-ribosylamino)pyrimidin-4(3H)-one <=> 5-Amino-6-(5'-phosphoribosylamino)uracil. 2,5-Diamino-6-(5-phospho-D-ribosylamino)pyrimidin-4(3H)-one + H2O <=> 5-Amino-6-(5'-phosphoribosylamino)uracil + Ammonia (R03459, EC 3.5.4.26). Catalysed by diaminohydroxyphosphoribosylaminopyrimidine deaminase / 5-amino-6-(5-phosphoribosylamino)uracil reductase: J163_00865.
3) 5-Amino-6-(5'-phosphoribosylamino)uracil <=> 5-Amino-6-(5'-phospho-D-ribitylamino)uracil. 5-Amino-6-(5'-phospho-D-ribitylamino)uracil + NADP+ <=> 5-Amino-6-(5'-phosphoribosylamino)uracil + NADPH + H+ (R03458, EC 1.1.1.193). Catalysed by diaminohydroxyphosphoribosylaminopyrimidine deaminase / 5-amino-6-(5-phosphoribosylamino)uracil reductase: J163_00865.
4) 5-Amino-6-(5'-phospho-D-ribitylamino)uracil <=> 5-Amino-6-(1-D-ribitylamino)uracil. 5-Amino-6-(5'-phospho-D-ribitylamino)uracil + H2O <=> 5-Amino-6-(1-D-ribitylamino)uracil + Orthophosphate (R07280, EC 3.1.3.104). Catalysed by FMN hydrolase / 5-amino-6-(5-phospho-D-ribitylamino)uracil phosphatase: J163_04113.
5) New starting compound: D-Ribulose 5-phosphate <=> L-3,4-Dihydroxybutan-2-one 4-phosphate. D-Ribulose 5-phosphate <=> L-3,4-Dihydroxybutan-2-one 4-phosphate + Formate (R07281, EC 4.1.99.12). Catalysed by 3,4-dihydroxy 2-butanone 4-phosphate synthase / GTP cyclohydrolase II: J163_00869.
6) 5-Amino-6-(1-D-ribitylamino)uracil + L-3,4-Dihydroxybutan-2-one 4-phosphate <=> 6,7-Dimethyl-8-(D-ribityl)lumazine. 5-Amino-6-(1-D-ribitylamino)uracil + L-3,4-Dihydroxybutan-2-one 4-phosphate <=> 6,7-Dimethyl-8-(D-ribityl)lumazine + 2 H2O + Orthophosphate (R04457, EC 2.5.1.78). Catalysed by 6,7-dimethyl-8-ribityllumazine synthase: J163_00870.
7) 6,7-Dimethyl-8-(D-ribityl)lumazine <=> Riboflavin. 2 6,7-Dimethyl-8-(D-ribityl)lumazine <=> Riboflavin + 5-Amino-6-(1-D-ribitylamino)uracil (R00066, EC 2.5.1.9). Catalysed by riboflavin synthase: J163_00868.
8) Riboflavin <=> FMN. ATP + Riboflavin <=> ADP + FMN (R00549, EC 2.7.1.26). Catalysed by riboflavin kinase / FMN adenylyltransferase: J163_01391.
9) FMN <=> FAD. ATP + FMN <=> Diphosphate + FAD (R00161, EC 2.7.7.2). Catalysed by riboflavin kinase / FMN adenylyltransferase: J163_01391.

[Reaction sequence 14 (genes listed for only part of it)]
1) L-Methionine <=> S-Adenosyl-L-methionine. Orthophosphate + Diphosphate + S-Adenosyl-L-methionine <=> ATP + L-Methionine + H2O (R00177, EC 2.5.1.6). Catalysed by S-adenosylmethionine synthetase: J163_00935.
2) S-Adenosyl-L-methionine <=> S-Adenosylmethioninamine. S-Adenosyl-L-methionine + H+ <=> S-Adenosylmethioninamine + CO2 (R00178, EC 4.1.1.50). Catalysed by S-adenosylmethionine decarboxylase: J163_00603.
3) S-Adenosylmethioninamine <=> 5'-Methylthioadenosine. S-Adenosylmethioninamine + Putrescine <=> 5'-Methylthioadenosine + Spermidine (R01920, EC 2.5.1.16). Catalysed by spermidine synthase: J163_04075.
4) 5'-Methylthioadenosine <=> 5-Methylthio-D-ribose. Reaction R01401. No gene is listed for this step.
5) 5-Methylthio-D-ribose <=> S-Methyl-5-thio-D-ribose 1-phosphate. Reaction R04143. No gene is listed for this step.
  Alternative to steps 4-5: 5'-Methylthioadenosine <=> S-Methyl-5-thio-D-ribose 1-phosphate. 5'-Methylthioadenosine + Orthophosphate <=> Adenine + S-Methyl-5-thio-D-ribose 1-phosphate (R01402, EC 2.4.2.28). Catalysed by purine-nucleoside/S-methyl-5'-thioadenosine phosphorylase / adenosine deaminase: J163_03376.
6) S-Methyl-5-thio-D-ribose 1-phosphate <=> S-Methyl-5-thio-D-ribulose 1-phosphate (R04420, EC 5.3.1.23). Catalysed by methylthioribose-1-phosphate isomerase: J163_01780.
7) S-Methyl-5-thio-D-ribulose 1-phosphate <=> 2,3-Diketo-5-methylthiopentyl-1-phosphate. S-Methyl-5-thio-D-ribulose 1-phosphate <=> 2,3-Diketo-5-methylthiopentyl-1-phosphate + H2O (R07392, EC 4.2.1.109). Catalysed by methylthioribulose-1-phosphate dehydratase: J163_01984.
8) 2,3-Diketo-5-methylthiopentyl-1-phosphate <=> 2-Hydroxy-3-keto-5-methylthiopentenyl-1-phosphate. Reaction R07393. No gene is listed for this step.
9) 2-Hydroxy-3-keto-5-methylthiopentenyl-1-phosphate <=> 1,2-Dihydroxy-5-(methylthio)pent-1-en-3-one. Reaction R07394. No gene is listed for this step.
  Alternative to steps 8-9: 2,3-Diketo-5-methylthiopentyl-1-phosphate <=> 1,2-Dihydroxy-5-(methylthio)pent-1-en-3-one. 2,3-Diketo-5-methylthiopentyl-1-phosphate + H2O <=> 1,2-Dihydroxy-5-(methylthio)pent-1-en-3-one + Orthophosphate (R07395, EC 3.1.3.77). Catalysed by enolase-phosphatase E1: J163_01982.
10) 1,2-Dihydroxy-5-(methylthio)pent-1-en-3-one <=> 4-Methylthio-2-oxobutanoic acid. 1,2-Dihydroxy-5-(methylthio)pent-1-en-3-one + Oxygen <=> 4-Methylthio-2-oxobutanoic acid + Formate (R07364, EC 1.13.11.54). Catalysed by 1,2-dihydroxy-3-keto-5-methylthiopentene dioxygenase: J163_01983.
11) 4-Methylthio-2-oxobutanoic acid <=> L-Methionine. 4-Methylthio-2-oxobutanoic acid + L-Glutamate <=> L-Methionine + 2-Oxoglutarate (R07396, EC 2.6.1.57). Catalysed by aromatic-amino-acid transaminase: J163_00236.

[Reaction sequence 15]
1) L-Leucine <=> 4-Methyl-2-oxopentanoate. L-Leucine + 2-Oxoglutarate <=> 4-Methyl-2-oxopentanoate + L-Glutamate (R01090, EC 2.6.1.42). Catalysed by branched-chain amino acid aminotransferase: J163_01049.
2) 4-Methyl-2-oxopentanoate + Enzyme N6-(lipoyl)lysine => [Dihydrolipoyllysine-residue (2-methylpropanoyl)transferase] S-(3-methylbutanoyl)dihydrolipoyllysine. 4-Methyl-2-oxopentanoate + Thiamin diphosphate <=> 3-Methyl-1-hydroxybutyl-ThPP + CO2 (R07601, EC 1.2.4.4). Catalysed by 2-oxoisovalerate dehydrogenase E1 component subunit alpha: J163_00566; 2-oxoisovalerate dehydrogenase E1 component subunit beta: J163_00565. Then: 3-Methyl-1-hydroxybutyl-ThPP + Enzyme N6-(lipoyl)lysine <=> [Dihydrolipoyllysine-residue (2-methylpropanoyl)transferase] S-(3-methylbutanoyl)dihydrolipoyllysine + Thiamin diphosphate (R07602, EC 1.2.4.4). Catalysed by 2-oxoisovalerate dehydrogenase E1 component subunit alpha: J163_00566; 2-oxoisovalerate dehydrogenase E1 component subunit beta: J163_00565.
3) [Dihydrolipoyllysine-residue (2-methylpropanoyl)transferase] S-(3-methylbutanoyl)dihydrolipoyllysine <=> 3-Methylbutanoyl-CoA + Enzyme N6-(dihydrolipoyl)lysine. 3-Methylbutanoyl-CoA + Enzyme N6-(dihydrolipoyl)lysine <=> CoA + [Dihydrolipoyllysine-residue (2-methylpropanoyl)transferase] S-(3-methylbutanoyl)dihydrolipoyllysine (R04097, EC 2.3.1.168). Catalysed by 2-oxoisovalerate dehydrogenase E2 component (dihydrolipoyl transacylase): J163_00563.
4) Enzyme N6-(dihydrolipoyl)lysine <=> Enzyme N6-(lipoyl)lysine. Reaction R07618 (J163_01681, J163_03816), as in step 6 of reaction sequence 3.
5) From the product of step 3: 3-Methylbutanoyl-CoA <=> 3-Methylcrotonyl-CoA. 3-Methylbutanoyl-CoA + FAD <=> 3-Methylcrotonyl-CoA + FADH2 (R04095, EC 1.3.8.4). Catalysed by isovaleryl-CoA dehydrogenase: J163_00380.
6) 3-Methylcrotonyl-CoA <=> 3-Methylglutaconyl-CoA. ATP + 3-Methylcrotonyl-CoA + HCO3- <=> ADP + Orthophosphate + 3-Methylglutaconyl-CoA (R04138, EC 6.4.1.4). Catalysed by 3-methylcrotonyl-CoA carboxylase alpha subunit: J163_00378; 3-methylcrotonyl-CoA carboxylase beta subunit: J163_00379.
7) 3-Methylglutaconyl-CoA <=> (S)-3-Hydroxy-3-methylglutaryl-CoA. (S)-3-Hydroxy-3-methylglutaryl-CoA <=> 3-Methylglutaconyl-CoA + H2O (R02085, EC 4.2.1.18). Catalysed by methylglutaconyl-CoA hydratase: J163_01997.
8) (S)-3-Hydroxy-3-methylglutaryl-CoA <=> Acetoacetate. (S)-3-Hydroxy-3-methylglutaryl-CoA <=> Acetyl-CoA + Acetoacetate (R01360, EC 4.1.3.4). Catalysed by hydroxymethylglutaryl-CoA lyase: J163_01995.

[Reaction sequence 16]
1) ADP <=> dADP. dADP + Thioredoxin disulfide + H2O <=> Thioredoxin + ADP (R02017, EC 1.17.4.1). Catalysed by ribonucleoside-diphosphate reductase alpha chain: J163_04202; ribonucleoside-diphosphate reductase beta chain: J163_04201.
2) dADP <=> dATP. ATP + dADP <=> ADP + dATP (R01137, EC 2.7.4.6). Catalysed by nucleoside-diphosphate kinase: J163_02162.
3) New starting compound: GDP <=> dGDP. dGDP + Thioredoxin disulfide + H2O <=> GDP + Thioredoxin (R02019, EC 1.17.4.1). Catalysed by ribonucleoside-diphosphate reductase alpha chain: J163_04202; ribonucleoside-diphosphate reductase beta chain: J163_04201.
4) dGDP <=> dGTP. ATP + dGDP <=> ADP + dGTP (R01857, EC 2.7.4.6). Catalysed by nucleoside-diphosphate kinase: J163_02162.
5) New starting compound: CDP <=> dCDP. dCDP + Thioredoxin disulfide + H2O <=> Thioredoxin + CDP (R02024, EC 1.17.4.1). Catalysed by ribonucleoside-diphosphate reductase alpha chain: J163_04202; ribonucleoside-diphosphate reductase beta chain: J163_04201.
6) dCDP <=> dCTP. ATP + dCDP <=> ADP + dCTP (R02326, EC 2.7.4.6). Catalysed by nucleoside-diphosphate kinase: J163_02162.
7) New starting compound: UDP <=> dUDP. dUDP + Thioredoxin disulfide + H2O <=> Thioredoxin + UDP (R02018, EC 1.17.4.1). Catalysed by ribonucleoside-diphosphate reductase alpha chain: J163_04202; ribonucleoside-diphosphate reductase beta chain: J163_04201.
8) dUDP <=> dUTP. ATP + dUDP <=> ADP + dUTP (R02331, EC 2.7.4.6). Catalysed by nucleoside-diphosphate kinase: J163_02162.

[Reaction sequence 17]
1) L-Glutamyl-tRNA(Glu) <=> (S)-4-Amino-5-oxopentanoate. Reaction R04109 (J163_01067), as in step 2 of reaction sequence 11.
2) (S)-4-Amino-5-oxopentanoate <=> 5-Aminolevulinate. Reaction R02272 (J163_03579, J163_04373), as in step 3 of reaction sequence 11.
3) 5-Aminolevulinate <=> Porphobilinogen. Reaction R00036 (J163_04167), as in step 4 of reaction sequence 11.
4) Porphobilinogen <=> Hydroxymethylbilane. Reaction R00084 (J163_00740), as in step 5 of reaction sequence 11.
5) Hydroxymethylbilane <=> Uroporphyrinogen III. Reaction R03165 (J163_00330), as in step 6 of reaction sequence 11.
6) Uroporphyrinogen III <=> Precorrin 2. 2 S-Adenosyl-L-methionine + Uroporphyrinogen III <=> 2 S-Adenosyl-L-homocysteine + Precorrin 2 (R03194, EC 2.1.1.107). Catalysed by uroporphyrin-III C-methyltransferase / precorrin-2 dehydrogenase / sirohydrochlorin ferrochelatase: J163_03498; uroporphyrin-III C-methyltransferase: J163_02301; uroporphyrin-III C-methyltransferase: J163_00329.
7) Precorrin 2 <=> Sirohydrochlorin. Precorrin 2 + NAD+ <=> Sirohydrochlorin + NADH + H+ (R03947, EC 1.3.1.76). Catalysed by uroporphyrin-III C-methyltransferase / precorrin-2 dehydrogenase / sirohydrochlorin ferrochelatase: J163_03498; precorrin-2 dehydrogenase: J163_02303.
8) Sirohydrochlorin <=> Siroheme. Siroheme + 2 H+ <=> Fe2+ + Sirohydrochlorin (R02864, EC 4.99.1.4). Catalysed by uroporphyrin-III C-methyltransferase / precorrin-2 dehydrogenase / sirohydrochlorin ferrochelatase: J163_03498.

[Reaction sequence 18]
1) L-Glutamate <=> N-Acetyl-L-glutamate. Acetyl-CoA + L-Glutamate <=> CoA + N-Acetyl-L-glutamate (R00259, EC 2.3.1.1). Catalysed by bifunctional N-acetylglutamate synthase/kinase: J163_02505.
2) N-Acetyl-L-glutamate <=> N-Acetyl-L-glutamate 5-phosphate. ATP + N-Acetyl-L-glutamate <=> ADP + N-Acetyl-L-glutamate 5-phosphate (R02649, EC 2.7.2.8). Catalysed by bifunctional N-acetylglutamate synthase/kinase: J163_02505.
3) N-Acetyl-L-glutamate 5-phosphate <=> N-Acetyl-L-glutamate 5-semialdehyde. N-Acetyl-L-glutamate 5-semialdehyde + Orthophosphate + NADP+ <=> N-Acetyl-L-glutamate 5-phosphate + NADPH + H+ (R03443, EC 1.2.1.38). Catalysed by N-acetyl-gamma-glutamyl-phosphate reductase: J163_02503.
4) N-Acetyl-L-glutamate 5-semialdehyde <=> N-Acetylornithine. N-Acetylornithine + 2-Oxoglutarate <=> N-Acetyl-L-glutamate 5-semialdehyde + L-Glutamate (R02283, EC 2.6.1.11). Catalysed by acetylornithine/N-succinyldiaminopimelate aminotransferase: J163_03588.
5) N-Acetylornithine + Carbamoyl phosphate <=> N-Acetyl-L-citrulline. Carbamoyl phosphate + N-Acetylornithine <=> Orthophosphate + N-Acetyl-L-citrulline (R07245, EC 2.1.3.9). Catalysed by N-acetylornithine carbamoyltransferase: J163_02509.
6) N-Acetyl-L-citrulline <=> L-Citrulline. N-Acetyl-L-citrulline + H2O <=> Acetate + L-Citrulline (R09107, EC 3.5.1.16). Catalysed by acetylornithine deacetylase: J163_02506.
7) L-Citrulline + L-Aspartate <=> N-(L-Arginino)succinate. ATP + L-Citrulline + L-Aspartate <=> AMP + Diphosphate + N-(L-Arginino)succinate (R01954, EC 6.3.4.5). Catalysed by argininosuccinate synthase: J163_02508.
8) N-(L-Arginino)succinate <=> L-Arginine + Fumarate. N-(L-Arginino)succinate <=> Fumarate + L-Arginine (R01086, EC 4.3.2.1). Catalysed by argininosuccinate lyase: J163_02502.

[Reaction sequence 19]
1) GTP <=> Formamidopyrimidine nucleoside triphosphate. Reaction R00428 (J163_04435, J163_01924), as in step 1 of reaction sequence 4.
2) Formamidopyrimidine nucleoside triphosphate <=> 2,5-Diaminopyrimidine nucleoside triphosphate. Reaction R05046 (J163_04435, J163_01924), as in step 2 of reaction sequence 4.
3) 2,5-Diaminopyrimidine nucleoside triphosphate <=> 2,5-Diamino-6-(5'-triphosphoryl-3',4'-trihydroxy-2'-oxopentyl)-amino-4-oxopyrimidine. Reaction R05048 (J163_04435, J163_01924), as in step 3 of reaction sequence 4.
4) 2,5-Diamino-6-(5'-triphosphoryl-3',4'-trihydroxy-2'-oxopentyl)-amino-4-oxopyrimidine <=> 7,8-Dihydroneopterin 3'-triphosphate. Reaction R04639 (J163_04435, J163_01924), as in step 4 of reaction sequence 4.
5) 7,8-Dihydroneopterin 3'-triphosphate <=> 6-Carboxy-5,6,7,8-tetrahydropterin. 7,8-Dihydroneopterin 3'-triphosphate + H2O <=> 6-Carboxy-5,6,7,8-tetrahydropterin + Acetaldehyde + Triphosphate (R09959, EC 4.1.2.50). Catalysed by 6-pyruvoyltetrahydropterin/6-carboxytetrahydropterin synthase: J163_03772.
6) 6-Carboxy-5,6,7,8-tetrahydropterin <=> 7-Carboxy-7-carbaguanine. 6-Carboxy-5,6,7,8-tetrahydropterin <=> 7-Carboxy-7-carbaguanine + Ammonia (R10002, EC 4.3.99.3). Catalysed by 7-carboxy-7-deazaguanine synthase: J163_03295.
7) 7-Carboxy-7-carbaguanine <=> 7-Cyano-7-carbaguanine. 2 ATP + Ammonia + 7-Carboxy-7-carbaguanine <=> 2 AMP + 2 Diphosphate + 7-Cyano-7-carbaguanine (R09978, EC 6.3.4.20). Catalysed by 7-cyano-7-deazaguanine synthase: J163_03293.
8) 7-Cyano-7-carbaguanine <=> 7-Aminomethyl-7-carbaguanine. 7-Aminomethyl-7-carbaguanine + 2 NADP+ <=> 7-Cyano-7-carbaguanine + 2 NADPH + 2 H+ (R07605, EC 1.7.1.13). Catalysed by 7-cyano-7-deazaguanine reductase: J163_03997.

[Reaction sequence 20]
1) Oxaloacetate + Propanoyl-CoA <=> 2-Methylcitrate. 2-Methylcitrate + CoA <=> Propanoyl-CoA + Oxaloacetate + H2O (R00931, EC 2.3.3.5). Catalysed by 2-methylcitrate synthase: J163_01268.
2) 2-Methylcitrate <=> 2-Methyl-trans-aconitate. 2-Methylcitrate <=> 2-Methyl-trans-aconitate + H2O (R11263, EC 4.2.1.117). Catalysed by 2-methylcitrate dehydratase (2-methyl-trans-aconitate forming): J163_01269.
3) 2-Methyl-trans-aconitate <=> (Z)-But-2-ene-1,2,3-tricarboxylate (R11264, EC 5.3.3.-). Catalysed by 2-methylaconitate isomerase: J163_01272.
4) (Z)-But-2-ene-1,2,3-tricarboxylate <=> (2S,3R)-3-Hydroxybutane-1,2,3-tricarboxylate. (2S,3R)-3-Hydroxybutane-1,2,3-tricarboxylate <=> (Z)-But-2-ene-1,2,3-tricarboxylate + H2O (R04425, EC 4.2.1.99). Catalysed by aconitate hydratase 2 / 2-methylisocitrate dehydratase: J163_02029.
5) (2S,3R)-3-Hydroxybutane-1,2,3-tricarboxylate <=> Succinate. (2S,3R)-3-Hydroxybutane-1,2,3-tricarboxylate <=> Pyruvate + Succinate (R00409, EC 4.1.3.30). Catalysed by isocitrate/methylisocitrate lyase: J163_00372; methylisocitrate lyase: J163_01267.
6) Succinate <=> Fumarate. Reaction R02164 (J163_02224, J163_02226, J163_02222, J163_02223), as in step 8 of reaction sequence 3.
7) Fumarate <=> (S)-Malate. Reaction R01082 (J163_01603, J163_01690), as in step 9 of reaction sequence 3.

This pathway is Metabolic pathways - Xanthomonas citri pv. citri MN11.
KEGG pathway xcr01100
